# Metabolic pathways - Chlorobaculum tepidum (part 1 of 6)
KEGG pathway cte01100
Organism: Chlorobaculum tepidum (Prokaryotes > Bacteria > Chlorobiota > Chlorobaculum)
The steps and any description are KEGG's general ones. This genome's genes are matched to them by orthology.
Class: Pathway map

## Fatty acid biosynthesis, elongation (module M00083, complete in this genome)
Step 1: Acetyl-[acyl-carrier protein] + Malonyl-[acyl-carrier protein] <=> Acetoacetyl-[acp]. Acetyl-[acyl-carrier protein] + Malonyl-[acyl-carrier protein] <=> Acetoacetyl-[acp] + CO2 + Acyl-carrier protein (R04355, EC 2.3.1.179). Catalysed by 3-oxoacyl-[acyl-carrier-protein] synthase II: fabF (CT2118).
Step 2: Acetoacetyl-[acp] <=> (3R)-3-Hydroxybutanoyl-[acyl-carrier protein]. (3R)-3-Hydroxybutanoyl-[acyl-carrier protein] + NADP+ <=> Acetoacetyl-[acp] + NADPH + H+ (R04533, EC 1.1.1.100). Catalysed by 3-oxoacyl-[acyl-carrier protein] reductase: fabG (CT2116).
Step 3: (3R)-3-Hydroxybutanoyl-[acyl-carrier protein] <=> But-2-enoyl-[acyl-carrier protein]. (3R)-3-Hydroxybutanoyl-[acyl-carrier protein] <=> But-2-enoyl-[acyl-carrier protein] + H2O (R04428, EC 4.2.1.59). Catalysed by UDP-3-O-[3-hydroxymyristoyl] N-acetylglucosamine deacetylase / 3-hydroxyacyl-[acyl-carrier-protein] dehydratase: lpxC_fabZ (CT1662).
Step 4: But-2-enoyl-[acyl-carrier protein] <=> Butyryl-[acp]. Butyryl-[acp] + NAD+ <=> But-2-enoyl-[acyl-carrier protein] + NADH + H+ (R04429, EC 1.3.1.9). Catalysed by enoyl-[acyl-carrier protein] reductase I: fabI (CT0350). Alternatively: Butyryl-[acp] + NADP+ <=> But-2-enoyl-[acyl-carrier protein] + NADPH + H+ (R04430, EC 1.3.1.10). Catalysed by enoyl-[acyl-carrier protein] reductase I: fabI.
Step 5: Butyryl-[acp] + Malonyl-[acyl-carrier protein] <=> 3-Oxohexanoyl-[acp]. Butyryl-[acp] + Malonyl-[acyl-carrier protein] <=> 3-Oxohexanoyl-[acp] + CO2 + Acyl-carrier protein (R04952, EC 2.3.1.179). Catalysed by 3-oxoacyl-[acyl-carrier-protein] synthase II: fabF.
Step 6: 3-Oxohexanoyl-[acp] <=> (3R)-3-Hydroxyhexanoyl-[acyl-carrier protein]. (3R)-3-Hydroxyhexanoyl-[acyl-carrier protein] + NADP+ <=> 3-Oxohexanoyl-[acp] + NADPH + H+ (R04953, EC 1.1.1.100). Catalysed by 3-oxoacyl-[acyl-carrier protein] reductase: fabG.
Step 7: (3R)-3-Hydroxyhexanoyl-[acyl-carrier protein] <=> trans-Hex-2-enoyl-[acp]. (3R)-3-Hydroxyhexanoyl-[acyl-carrier protein] <=> trans-Hex-2-enoyl-[acp] + H2O (R04954, EC 4.2.1.59). Catalysed by UDP-3-O-[3-hydroxymyristoyl] N-acetylglucosamine deacetylase / 3-hydroxyacyl-[acyl-carrier-protein] dehydratase: lpxC_fabZ.
Step 8: trans-Hex-2-enoyl-[acp] <=> Hexanoyl-[acp]. Hexanoyl-[acp] + NAD+ <=> trans-Hex-2-enoyl-[acp] + NADH + H+ (R04955, EC 1.3.1.9). Catalysed by enoyl-[acyl-carrier protein] reductase I: fabI. Alternatively: Hexanoyl-[acp] + NADP+ <=> trans-Hex-2-enoyl-[acp] + NADPH + H+ (R04956, EC 1.3.1.10). Catalysed by enoyl-[acyl-carrier protein] reductase I: fabI.
Step 9: Hexanoyl-[acp] + Malonyl-[acyl-carrier protein] <=> 3-Oxooctanoyl-[acp]. Hexanoyl-[acp] + Malonyl-[acyl-carrier protein] <=> 3-Oxooctanoyl-[acp] + CO2 + Acyl-carrier protein (R04957, EC 2.3.1.179). Catalysed by 3-oxoacyl-[acyl-carrier-protein] synthase II: fabF.
Step 10: 3-Oxooctanoyl-[acp] <=> (3R)-3-Hydroxyoctanoyl-[acyl-carrier protein]. (3R)-3-Hydroxyoctanoyl-[acyl-carrier protein] + NADP+ <=> 3-Oxooctanoyl-[acp] + NADPH + H+ (R04536, EC 1.1.1.100). Catalysed by 3-oxoacyl-[acyl-carrier protein] reductase: fabG.
Step 11: (3R)-3-Hydroxyoctanoyl-[acyl-carrier protein] <=> trans-Oct-2-enoyl-[acp]. (3R)-3-Hydroxyoctanoyl-[acyl-carrier protein] <=> trans-Oct-2-enoyl-[acp] + H2O (R04537, EC 4.2.1.59). Catalysed by UDP-3-O-[3-hydroxymyristoyl] N-acetylglucosamine deacetylase / 3-hydroxyacyl-[acyl-carrier-protein] dehydratase: lpxC_fabZ.
Step 12: trans-Oct-2-enoyl-[acp] <=> Octanoyl-[acp]. Octanoyl-[acp] + NAD+ <=> trans-Oct-2-enoyl-[acp] + NADH + H+ (R04958, EC 1.3.1.9). Catalysed by enoyl-[acyl-carrier protein] reductase I: fabI. Alternatively: Octanoyl-[acp] + NADP+ <=> trans-Oct-2-enoyl-[acp] + NADPH + H+ (R04959, EC 1.3.1.10). Catalysed by enoyl-[acyl-carrier protein] reductase I: fabI.
Step 13: Octanoyl-[acp] + Malonyl-[acyl-carrier protein] <=> 3-Oxodecanoyl-[acp]. Octanoyl-[acp] + Malonyl-[acyl-carrier protein] <=> 3-Oxodecanoyl-[acp] + CO2 + Acyl-carrier protein (R04960, EC 2.3.1.179). Catalysed by 3-oxoacyl-[acyl-carrier-protein] synthase II: fabF.
Step 14: 3-Oxodecanoyl-[acp] <=> (3R)-3-Hydroxydecanoyl-[acyl-carrier protein]. (3R)-3-Hydroxydecanoyl-[acyl-carrier protein] + NADP+ <=> 3-Oxodecanoyl-[acp] + NADPH (R04534, EC 1.1.1.100). Catalysed by 3-oxoacyl-[acyl-carrier protein] reductase: fabG.
Step 15: (3R)-3-Hydroxydecanoyl-[acyl-carrier protein] <=> trans-Dec-2-enoyl-[acp]. (3R)-3-Hydroxydecanoyl-[acyl-carrier protein] <=> trans-Dec-2-enoyl-[acp] + H2O (R04535, EC 4.2.1.59). Catalysed by UDP-3-O-[3-hydroxymyristoyl] N-acetylglucosamine deacetylase / 3-hydroxyacyl-[acyl-carrier-protein] dehydratase: lpxC_fabZ.
Step 16: trans-Dec-2-enoyl-[acp] <=> Decanoyl-[acp]. Decanoyl-[acp] + NAD+ <=> trans-Dec-2-enoyl-[acp] + NADH + H+ (R04961, EC 1.3.1.9). Catalysed by enoyl-[acyl-carrier protein] reductase I: fabI. Alternatively: Decanoyl-[acp] + NADP+ <=> trans-Dec-2-enoyl-[acp] + NADPH + H+ (R04962, EC 1.3.1.10). Catalysed by enoyl-[acyl-carrier protein] reductase I: fabI.
Step 17: Decanoyl-[acp] + Malonyl-[acyl-carrier protein] <=> 3-Oxododecanoyl-[acp]. Decanoyl-[acp] + Malonyl-[acyl-carrier protein] <=> 3-Oxododecanoyl-[acp] + CO2 + Acyl-carrier protein (R04963, EC 2.3.1.179). Catalysed by 3-oxoacyl-[acyl-carrier-protein] synthase II: fabF.
Step 18: 3-Oxododecanoyl-[acp] <=> (3R)-3-Hydroxydodecanoyl-[acyl-carrier protein]. (3R)-3-Hydroxydodecanoyl-[acyl-carrier protein] + NADP+ <=> 3-Oxododecanoyl-[acp] + NADPH + H+ (R04964, EC 1.1.1.100). Catalysed by 3-oxoacyl-[acyl-carrier protein] reductase: fabG.
Step 19: (3R)-3-Hydroxydodecanoyl-[acyl-carrier protein] <=> trans-Dodec-2-enoyl-[acp]. (3R)-3-Hydroxydodecanoyl-[acyl-carrier protein] <=> trans-Dodec-2-enoyl-[acp] + H2O (R04965, EC 4.2.1.59). Catalysed by UDP-3-O-[3-hydroxymyristoyl] N-acetylglucosamine deacetylase / 3-hydroxyacyl-[acyl-carrier-protein] dehydratase: lpxC_fabZ.
Step 20: trans-Dodec-2-enoyl-[acp] <=> Dodecanoyl-[acyl-carrier protein]. Dodecanoyl-[acyl-carrier protein] + NAD+ <=> trans-Dodec-2-enoyl-[acp] + NADH + H+ (R04724, EC 1.3.1.9). Catalysed by enoyl-[acyl-carrier protein] reductase I: fabI. Alternatively: Dodecanoyl-[acyl-carrier protein] + NADP+ <=> trans-Dodec-2-enoyl-[acp] + NADPH + H+ (R04725, EC 1.3.1.10). Catalysed by enoyl-[acyl-carrier protein] reductase I: fabI.
Step 21: Dodecanoyl-[acyl-carrier protein] + Malonyl-[acyl-carrier protein] <=> 3-Oxotetradecanoyl-[acp]. Dodecanoyl-[acyl-carrier protein] + Malonyl-[acyl-carrier protein] <=> 3-Oxotetradecanoyl-[acp] + CO2 + Acyl-carrier protein (R04726, EC 2.3.1.179). Catalysed by 3-oxoacyl-[acyl-carrier-protein] synthase II: fabF.
Step 22: 3-Oxotetradecanoyl-[acp] <=> (3R)-3-Hydroxytetradecanoyl-[acyl-carrier protein]. (3R)-3-Hydroxytetradecanoyl-[acyl-carrier protein] + NADP+ <=> 3-Oxotetradecanoyl-[acp] + NADPH + H+ (R04566, EC 1.1.1.100). Catalysed by 3-oxoacyl-[acyl-carrier protein] reductase: fabG.
Step 23: (3R)-3-Hydroxytetradecanoyl-[acyl-carrier protein] <=> trans-Tetradec-2-enoyl-[acp]. (3R)-3-Hydroxytetradecanoyl-[acyl-carrier protein] <=> trans-Tetradec-2-enoyl-[acp] + H2O (R04568, EC 4.2.1.59). Catalysed by UDP-3-O-[3-hydroxymyristoyl] N-acetylglucosamine deacetylase / 3-hydroxyacyl-[acyl-carrier-protein] dehydratase: lpxC_fabZ.
Step 24: trans-Tetradec-2-enoyl-[acp] <=> Tetradecanoyl-[acp]. Tetradecanoyl-[acp] + NAD+ <=> trans-Tetradec-2-enoyl-[acp] + NADH + H+ (R04966, EC 1.3.1.9). Catalysed by enoyl-[acyl-carrier protein] reductase I: fabI. Alternatively: Tetradecanoyl-[acp] + NADP+ <=> trans-Tetradec-2-enoyl-[acp] + NADPH + H+ (R04967, EC 1.3.1.10). Catalysed by enoyl-[acyl-carrier protein] reductase I: fabI.
Step 25: Tetradecanoyl-[acp] + Malonyl-[acyl-carrier protein] <=> 3-Oxohexadecanoyl-[acp]. Tetradecanoyl-[acp] + Malonyl-[acyl-carrier protein] <=> 3-Oxohexadecanoyl-[acp] + CO2 + Acyl-carrier protein (R04968, EC 2.3.1.179). Catalysed by 3-oxoacyl-[acyl-carrier-protein] synthase II: fabF.
Step 26: 3-Oxohexadecanoyl-[acp] <=> (3R)-3-Hydroxypalmitoyl-[acyl-carrier protein]. (3R)-3-Hydroxypalmitoyl-[acyl-carrier protein] + NADP+ <=> 3-Oxohexadecanoyl-[acp] + NADPH + H+ (R04543, EC 1.1.1.100). Catalysed by 3-oxoacyl-[acyl-carrier protein] reductase: fabG.
Step 27: (3R)-3-Hydroxypalmitoyl-[acyl-carrier protein] <=> trans-Hexadec-2-enoyl-[acp]. (3R)-3-Hydroxypalmitoyl-[acyl-carrier protein] <=> trans-Hexadec-2-enoyl-[acp] + H2O (R04544, EC 4.2.1.59). Catalysed by UDP-3-O-[3-hydroxymyristoyl] N-acetylglucosamine deacetylase / 3-hydroxyacyl-[acyl-carrier-protein] dehydratase: lpxC_fabZ.
Step 28: trans-Hexadec-2-enoyl-[acp] <=> Hexadecanoyl-[acp]. Hexadecanoyl-[acp] + NAD+ <=> trans-Hexadec-2-enoyl-[acp] + NADH + H+ (R04969, EC 1.3.1.9). Catalysed by enoyl-[acyl-carrier protein] reductase I: fabI. Alternatively: Hexadecanoyl-[acp] + NADP+ <=> trans-Hexadec-2-enoyl-[acp] + NADPH + H+ (R04970, EC 1.3.1.10). Catalysed by enoyl-[acyl-carrier protein] reductase I: fabI.

## Reductive citrate cycle (Arnon-Buchanan cycle) (module M00173, complete in this genome)
Step 1: Acetyl-CoA <=> Pyruvate. 2 Reduced ferredoxin + Acetyl-CoA + CO2 + 2 H+ <=> 2 Oxidized ferredoxin + Pyruvate + CoA (R01196, EC 1.2.7.1, 1.2.7.11). Catalysed by 2-oxoglutarate/2-oxoacid ferredoxin oxidoreductase subunit alpha: CT0163; 2-oxoglutarate/2-oxoacid ferredoxin oxidoreductase subunit beta: CT0162; pyruvate-ferredoxin/flavodoxin oxidoreductase: nifJ (CT1628). Alternatively: Pyruvate + CoA + Oxidized flavodoxin <=> Acetyl-CoA + CO2 + Reduced flavodoxin (R10866, EC 1.2.8.1). Catalysed by pyruvate-ferredoxin/flavodoxin oxidoreductase: nifJ.
Step 2: Pyruvate <=> Phosphoenolpyruvate. ATP + Pyruvate + Orthophosphate <=> AMP + Phosphoenolpyruvate + Diphosphate (R00206, EC 2.7.9.1). Catalysed by pyruvate, orthophosphate dikinase: ppd (CT1682).
Step 3: Phosphoenolpyruvate <=> Oxaloacetate. Orthophosphate + Oxaloacetate <=> H2O + Phosphoenolpyruvate + CO2 (R00345, EC 4.1.1.31). Catalysed by phosphoenolpyruvate carboxylase: ppc (CT1640).
Alternative to steps 2-3: Pyruvate <=> Oxaloacetate. ATP + Pyruvate + HCO3- <=> ADP + Orthophosphate + Oxaloacetate (R00344, EC 6.4.1.1). Catalysed by pyruvate carboxylase subunit B: oadA (CT0834).
Step 4: Oxaloacetate <=> (S)-Malate. (S)-Malate + NAD+ <=> Oxaloacetate + NADH + H+ (R00342, EC 1.1.1.37). Catalysed by malate dehydrogenase: mdh (CT1507).
Step 5: (S)-Malate <=> Fumarate. (S)-Malate <=> Fumarate + H2O (R01082, EC 4.2.1.2). Catalysed by fumarate hydratase, class I: fumA (CT0833).
Step 6: Fumarate <=> Succinate. Quinone + Succinate <=> Hydroquinone + Fumarate (R02164, EC 1.3.5.1). Catalysed by succinate dehydrogenase flavoprotein subunit: CT2042, sdhA (CT2267); succinate dehydrogenase iron-sulfur subunit: CT2041, sdhB (CT2266); succinate dehydrogenase cytochrome b subunit: CT2040, CT2268.
Step 7: Succinate <=> Succinyl-CoA. ATP + Succinate + CoA <=> ADP + Orthophosphate + Succinyl-CoA (R00405, EC 6.2.1.5). Catalysed by succinyl-CoA synthetase alpha subunit: sucD (CT0269); succinyl-CoA synthetase beta subunit: sucC (CT0380).
Step 8: Succinyl-CoA <=> 2-Oxoglutarate. 2 Reduced ferredoxin + Succinyl-CoA + CO2 + 2 H+ <=> 2 Oxidized ferredoxin + 2-Oxoglutarate + CoA (R01197, EC 1.2.7.11, 1.2.7.3). Catalysed by 2-oxoglutarate/2-oxoacid ferredoxin oxidoreductase subunit alpha: CT0163; 2-oxoglutarate/2-oxoacid ferredoxin oxidoreductase subunit beta: CT0162.
Step 9: 2-Oxoglutarate <=> Isocitrate. Isocitrate + NADP+ <=> 2-Oxoglutarate + CO2 + NADPH + H+ (R00267, EC 1.1.1.42). Catalysed by isocitrate dehydrogenase: icd (CT0351).
Step 10: Isocitrate <=> cis-Aconitate. Isocitrate <=> cis-Aconitate + H2O (R01900, EC 4.2.1.3). Catalysed by aconitate hydratase 2 / 2-methylisocitrate dehydratase: acn (CT0543).
Step 11: cis-Aconitate <=> Citrate. Citrate <=> cis-Aconitate + H2O (R01325, EC 4.2.1.3). Catalysed by aconitate hydratase 2 / 2-methylisocitrate dehydratase: acn.
Step 12: Citrate <=> (3S)-Citryl-CoA. Reaction R01322. No gene is listed for this step.
Step 13: (3S)-Citryl-CoA <=> Oxaloacetate + Acetyl-CoA. Reaction R00354. No gene is listed for this step.
Alternative to steps 12-13: Citrate <=> Acetyl-CoA. ATP + Citrate + CoA <=> ADP + Orthophosphate + Acetyl-CoA + Oxaloacetate (R00352, EC 2.3.3.8). Catalysed by ATP-citrate lyase alpha-subunit: CT1088; ATP-citrate lyase beta-subunit: CT1089.

## Citrate cycle (TCA cycle, Krebs cycle) (module M00009, complete in this genome)
Step 1: Acetyl-CoA + Oxaloacetate <=> Citrate. Citrate + CoA <=> Acetyl-CoA + H2O + Oxaloacetate (R00351, EC 2.3.3.1). Catalysed by citrate synthase: gltA (CT1834).
Step 2: Citrate <=> Isocitrate. Reaction R01325 (acn), as in step 11 of module M00173. Then: Reaction R01900 (acn), as in step 10 of module M00173. Alternatively: Citrate <=> Isocitrate (R01324, EC 4.2.1.3). Catalysed by aconitate hydratase 2 / 2-methylisocitrate dehydratase: acn.
Step 3: Isocitrate <=> 2-Oxoglutarate. Isocitrate + NADP+ <=> Oxalosuccinate + NADPH + H+ (R01899, EC 1.1.1.42). Catalysed by isocitrate dehydrogenase: icd. Then: Oxalosuccinate <=> 2-Oxoglutarate + CO2 (R00268, EC 1.1.1.42). Catalysed by isocitrate dehydrogenase: icd. Alternatively: Reaction R00267 (icd), as in step 9 of module M00173.
Step 4: 2-Oxoglutarate + Enzyme N6-(lipoyl)lysine => [Dihydrolipoyllysine-residue succinyltransferase] S-succinyldihydrolipoyllysine. Reaction R00621 then R03316 or R01700. No gene is listed for this step.
Step 5: [Dihydrolipoyllysine-residue succinyltransferase] S-succinyldihydrolipoyllysine => Succinyl-CoA + Enzyme N6-(dihydrolipoyl)lysine. Reaction R02570. No gene is listed for this step.
Step 6: Enzyme N6-(dihydrolipoyl)lysine <=> Enzyme N6-(lipoyl)lysine. Enzyme N6-(dihydrolipoyl)lysine + NAD+ <=> Enzyme N6-(lipoyl)lysine + NADH + H+ (R07618, EC 1.8.1.4). Catalysed by dihydrolipoyl dehydrogenase: lpd-1 (CT1298).
Alternative to steps 4-5: 2-Oxoglutarate <=> Succinyl-CoA. Reaction R01197 (CT0163, CT0162), as in step 8 of module M00173.
Step 7: Succinyl-CoA <=> Succinate. Reaction R00405 (sucD, sucC), as in step 7 of module M00173.
Step 8: Succinate <=> Fumarate. Reaction R02164 (CT2042, sdhA, CT2041, sdhB, CT2040, CT2268), as in step 6 of module M00173.
Step 9: Fumarate <=> (S)-Malate. Reaction R01082 (fumA), as in step 5 of module M00173.
Step 10: (S)-Malate <=> Oxaloacetate. Reaction R00342 (mdh), as in step 4 of module M00173.

## Pentose phosphate pathway (Pentose phosphate cycle) (module M00004, complete in this genome)
Step 1: beta-D-Glucose 6-phosphate <=> D-Glucono-1,5-lactone 6-phosphate. beta-D-Glucose 6-phosphate + NADP+ <=> D-Glucono-1,5-lactone 6-phosphate + NADPH + H+ (R02736, EC 1.1.1.363, 1.1.1.49). Catalysed by glucose-6-phosphate 1-dehydrogenase: zwf (CT1873). Alternatively: beta-D-Glucose 6-phosphate + NAD+ <=> D-Glucono-1,5-lactone 6-phosphate + NADH + H+ (R10907, EC 1.1.1.363). Catalysed by glucose-6-phosphate 1-dehydrogenase: zwf.
Step 2: D-Glucono-1,5-lactone 6-phosphate <=> 6-Phospho-D-gluconate. D-Glucono-1,5-lactone 6-phosphate + H2O <=> 6-Phospho-D-gluconate (R02035, EC 3.1.1.31). Catalysed by 6-phosphogluconolactonase: CT1871.
Step 3: 6-Phospho-D-gluconate <=> D-Ribulose 5-phosphate. 6-Phospho-D-gluconate + NADP+ <=> D-Ribulose 5-phosphate + CO2 + NADPH + H+ (R01528, EC 1.1.1.44). Catalysed by 6-phosphogluconate dehydrogenase: CT1874. Alternatively: 6-Phospho-D-gluconate + NAD+ <=> D-Ribulose 5-phosphate + CO2 + NADH + H+ (R10221, EC 1.1.1.343). Catalysed by 6-phosphogluconate dehydrogenase: CT1874.
Step 4: D-Ribulose 5-phosphate <=> D-Xylulose 5-phosphate (R01529, EC 5.1.3.1). Catalysed by ribulose-phosphate 3-epimerase: rpe (CT1670).
Step 5: From the product of step 3: D-Ribulose 5-phosphate <=> D-Ribose 5-phosphate. D-Ribose 5-phosphate <=> D-Ribulose 5-phosphate (R01056, EC 5.3.1.6). Catalysed by ribose 5-phosphate isomerase B: rpiB (CT1050).
Step 6: D-Ribose 5-phosphate + D-Xylulose 5-phosphate <=> Sedoheptulose 7-phosphate + D-Glyceraldehyde 3-phosphate. Sedoheptulose 7-phosphate + D-Glyceraldehyde 3-phosphate <=> D-Ribose 5-phosphate + D-Xylulose 5-phosphate (R01641, EC 2.2.1.1). Catalysed by transketolase: CT0804, CT0963, tkt (CT1870).
Step 7: Sedoheptulose 7-phosphate + D-Glyceraldehyde 3-phosphate <=> D-Erythrose 4-phosphate + D-Fructose 6-phosphate (R08575, EC 2.2.1.2). Catalysed by transaldolase: tal (CT0010).
Step 8: D-Erythrose 4-phosphate + D-Xylulose 5-phosphate <=> D-Fructose 6-phosphate + D-Glyceraldehyde 3-phosphate. D-Fructose 6-phosphate + D-Glyceraldehyde 3-phosphate <=> D-Erythrose 4-phosphate + D-Xylulose 5-phosphate (R01067, EC 2.2.1.1). Catalysed by transketolase: CT0804, CT0963, tkt.
Step 9: D-Fructose 6-phosphate <=> alpha-D-Glucose 6-phosphate. alpha-D-Glucose 6-phosphate <=> D-Fructose 6-phosphate (R13199, EC 5.3.1.9). Catalysed by glucose-6-phosphate isomerase: pgi (CT0988).
Step 10: alpha-D-Glucose 6-phosphate <=> beta-D-Glucose 6-phosphate (R02739, EC 5.3.1.9). Catalysed by glucose-6-phosphate isomerase: pgi.

## Valine/isoleucine biosynthesis, pyruvate => valine / 2-oxobutanoate => isoleucine (module M00019, complete in this genome)
Step 1: Pyruvate <=> (S)-2-Acetolactate. (S)-2-Acetolactate + CO2 <=> 2 Pyruvate (R00226, EC 2.2.1.6). Catalysed by acetolactate synthase I/II/III large subunit: ilvB (CT0618); acetolactate synthase I/III small subunit: ilvH (CT0617).
Step 2: (S)-2-Acetolactate <=> 3-Hydroxy-3-methyl-2-oxobutanoic acid (R05071, EC 1.1.1.86). Catalysed by ketol-acid reductoisomerase: ilvC (CT0616).
Step 3: 3-Hydroxy-3-methyl-2-oxobutanoic acid => (R)-2,3-Dihydroxy-3-methylbutanoate. (R)-2,3-Dihydroxy-3-methylbutanoate + NADP+ <=> 3-Hydroxy-3-methyl-2-oxobutanoic acid + NADPH + H+ (R04440, EC 1.1.1.86). Catalysed by ketol-acid reductoisomerase: ilvC.
Alternative to steps 2-3: (S)-2-Acetolactate => (R)-2,3-Dihydroxy-3-methylbutanoate. (R)-2,3-Dihydroxy-3-methylbutanoate + NADP+ <=> (S)-2-Acetolactate + NADPH + H+ (R04439, EC 1.1.1.86). Catalysed by ketol-acid reductoisomerase: ilvC.
Step 4: (R)-2,3-Dihydroxy-3-methylbutanoate <=> 3-Methyl-2-oxobutanoic acid. (R)-2,3-Dihydroxy-3-methylbutanoate <=> 3-Methyl-2-oxobutanoic acid + H2O (R04441, EC 4.2.1.9). Catalysed by dihydroxy-acid dehydratase: ilvD (CT0619).
Step 5: 3-Methyl-2-oxobutanoic acid <=> L-Valine. L-Valine + 2-Oxoglutarate <=> 3-Methyl-2-oxobutanoic acid + L-Glutamate (R01214, EC 2.6.1.42). Catalysed by branched-chain amino acid aminotransferase: ilvE (CT1605).
Step 6: New starting compound: 2-Oxobutanoate <=> (S)-2-Aceto-2-hydroxybutanoate. Pyruvate + 2-Oxobutanoate <=> (S)-2-Aceto-2-hydroxybutanoate + CO2 (R08648, EC 2.2.1.6). Catalysed by acetolactate synthase I/II/III large subunit: ilvB; acetolactate synthase I/III small subunit: ilvH.
Step 7: (S)-2-Aceto-2-hydroxybutanoate <=> (R)-3-Hydroxy-3-methyl-2-oxopentanoate (R05069, EC 1.1.1.86). Catalysed by ketol-acid reductoisomerase: ilvC.
Step 8: (R)-3-Hydroxy-3-methyl-2-oxopentanoate => (R)-2,3-Dihydroxy-3-methylpentanoate. (R)-2,3-Dihydroxy-3-methylpentanoate + NADP+ <=> (R)-3-Hydroxy-3-methyl-2-oxopentanoate + NADPH + H+ (R05068, EC 1.1.1.86). Catalysed by ketol-acid reductoisomerase: ilvC.
Step 9: (R)-2,3-Dihydroxy-3-methylpentanoate <=> (S)-3-Methyl-2-oxopentanoic acid. (R)-2,3-Dihydroxy-3-methylpentanoate <=> (S)-3-Methyl-2-oxopentanoic acid + H2O (R05070, EC 4.2.1.9). Catalysed by dihydroxy-acid dehydratase: ilvD.
Step 10: (S)-3-Methyl-2-oxopentanoic acid <=> L-Isoleucine. L-Isoleucine + 2-Oxoglutarate <=> (S)-3-Methyl-2-oxopentanoic acid + L-Glutamate (R02199, EC 2.6.1.42). Catalysed by branched-chain amino acid aminotransferase: ilvE.

## Gluconeogenesis, oxaloacetate => fructose-6P (module M00003, complete in this genome)
Step 1: Oxaloacetate <=> Phosphoenolpyruvate. GTP + Oxaloacetate <=> GDP + Phosphoenolpyruvate + CO2 (R00431, EC 4.1.1.32). Catalysed by phosphoenolpyruvate carboxykinase (GTP): pckA (CT2232). Alternatively: ITP + Oxaloacetate <=> IDP + Phosphoenolpyruvate + CO2 (R00726, EC 4.1.1.32). Catalysed by phosphoenolpyruvate carboxykinase (GTP): pckA.
Step 2: Phosphoenolpyruvate <=> 2-Phospho-D-glycerate. 2-Phospho-D-glycerate <=> Phosphoenolpyruvate + H2O (R00658, EC 4.2.1.11). Catalysed by enolase 1/2/3: eno (CT0145), eno (CT1962).
Step 3: 2-Phospho-D-glycerate <=> 3-Phospho-D-glycerate (R01518, EC 5.4.2.11). Catalysed by 2,3-bisphosphoglycerate-dependent phosphoglycerate mutase: gpmA (CT0399).
Step 4: 3-Phospho-D-glycerate <=> 3-Phospho-D-glyceroyl phosphate. ATP + 3-Phospho-D-glycerate <=> ADP + 3-Phospho-D-glyceroyl phosphate (R01512, EC 2.7.2.3). Catalysed by phosphoglycerate kinase: pgk (CT2222).
Step 5: 3-Phospho-D-glyceroyl phosphate <=> D-Glyceraldehyde 3-phosphate. D-Glyceraldehyde 3-phosphate + Orthophosphate + NAD+ <=> 3-Phospho-D-glyceroyl phosphate + NADH + H+ (R01061, EC 1.2.1.12). Catalysed by glyceraldehyde 3-phosphate dehydrogenase (phosphorylating): gapA (CT1480).
Step 6: D-Glyceraldehyde 3-phosphate <=> Glycerone phosphate (R01015, EC 5.3.1.1). Catalysed by triosephosphate isomerase (TIM): tpiA (CT1444).
Step 7: Glycerone phosphate + D-Glyceraldehyde 3-phosphate <=> D-Fructose 1,6-bisphosphate. D-Fructose 1,6-bisphosphate <=> Glycerone phosphate + D-Glyceraldehyde 3-phosphate (R01068, EC 4.1.2.13). Catalysed by fructose-bisphosphate aldolase, class II: fbaA (CT1053).
Step 8: D-Fructose 1,6-bisphosphate <=> D-Fructose 6-phosphate. D-Fructose 1,6-bisphosphate + H2O <=> D-Fructose 6-phosphate + Orthophosphate (R00762, EC 3.1.3.11). Catalysed by fructose-1,6-bisphosphatase I: fbp (CT0358).

## Menaquinone biosynthesis, chorismate (+ polyprenyl-PP) => menaquinol (module M00116, complete in this genome)
Step 1: Chorismate <=> Isochorismate (R01717, EC 5.4.4.2). Catalysed by menaquinone-specific isochorismate synthase: menF (CT1838).
Step 2: Isochorismate <=> 2-Succinyl-5-enolpyruvyl-6-hydroxy-3-cyclohexene-1-carboxylate. Isochorismate + 2-Oxoglutarate <=> 2-Succinyl-5-enolpyruvyl-6-hydroxy-3-cyclohexene-1-carboxylate + CO2 (R08165, EC 2.2.1.9). Catalysed by 2-succinyl-5-enolpyruvyl-6-hydroxy-3-cyclohexene-1-carboxylate synthase: menD (CT1839).
Step 3: 2-Succinyl-5-enolpyruvyl-6-hydroxy-3-cyclohexene-1-carboxylate <=> (1R,6R)-6-Hydroxy-2-succinylcyclohexa-2,4-diene-1-carboxylate. 2-Succinyl-5-enolpyruvyl-6-hydroxy-3-cyclohexene-1-carboxylate <=> (1R,6R)-6-Hydroxy-2-succinylcyclohexa-2,4-diene-1-carboxylate + Pyruvate (R08166, EC 4.2.99.20). Catalysed by 2-succinyl-6-hydroxy-2,4-cyclohexadiene-1-carboxylate synthase: menH (CT1845).
Step 4: (1R,6R)-6-Hydroxy-2-succinylcyclohexa-2,4-diene-1-carboxylate <=> 2-Succinylbenzoate. 2-Succinylbenzoate + H2O <=> (1R,6R)-6-Hydroxy-2-succinylcyclohexa-2,4-diene-1-carboxylate (R04031, EC 4.2.1.113). Catalysed by o-succinylbenzoate synthase: menC (CT1847).
Step 5: 2-Succinylbenzoate <=> 2-Succinylbenzoyl-CoA. ATP + 2-Succinylbenzoate + CoA <=> AMP + Diphosphate + 2-Succinylbenzoyl-CoA (R04030, EC 6.2.1.26). Catalysed by o-succinylbenzoate---CoA ligase: menE (CT1848).
Step 6: 2-Succinylbenzoyl-CoA <=> 1,4-Dihydroxy-2-naphthoyl-CoA. 2-Succinylbenzoyl-CoA <=> 1,4-Dihydroxy-2-naphthoyl-CoA + H2O (R07263, EC 4.1.3.36). Catalysed by naphthoate synthase: menB (CT1846).
Step 7: 1,4-Dihydroxy-2-naphthoyl-CoA <=> 1,4-Dihydroxy-2-naphthoate. 1,4-Dihydroxy-2-naphthoyl-CoA + H2O <=> 1,4-Dihydroxy-2-naphthoate + CoA (R07262, EC 3.1.2.28). Catalysed by 1,4-dihydroxy-2-naphthoyl-CoA hydrolase: comA2 (CT1318).
Step 8: 1,4-Dihydroxy-2-naphthoate + all-trans-Polyprenyl diphosphate <=> Demethylmenaquinol. all-trans-Polyprenyl diphosphate + 1,4-Dihydroxy-2-naphthoate <=> Demethylmenaquinol + Diphosphate + CO2 (R10757, EC 2.5.1.74). Catalysed by 1,4-dihydroxy-2-naphthoate polyprenyltransferase: menA (CT1511).
Step 9: Demethylmenaquinol <=> Menaquinol. Demethylmenaquinol + S-Adenosyl-L-methionine <=> Menaquinol + S-Adenosyl-L-homocysteine (R09736, EC 2.1.1.163). Catalysed by demethylmenaquinone methyltransferase / 2-methoxy-6-polyprenyl-1,4-benzoquinol methylase: menG (CT0462).

## C5 isoprenoid biosynthesis, non-mevalonate pathway (module M00096, complete in this genome)
Step 1: D-Glyceraldehyde 3-phosphate + Pyruvate <=> 1-Deoxy-D-xylulose 5-phosphate. Pyruvate + D-Glyceraldehyde 3-phosphate <=> 1-Deoxy-D-xylulose 5-phosphate + CO2 (R05636, EC 2.2.1.7). Catalysed by 1-deoxy-D-xylulose-5-phosphate synthase: dxs (CT0337).
Step 2: 1-Deoxy-D-xylulose 5-phosphate <=> 2-C-Methyl-D-erythritol 4-phosphate. 2-C-Methyl-D-erythritol 4-phosphate + NADP+ <=> 1-Deoxy-D-xylulose 5-phosphate + NADPH + H+ (R05688, EC 1.1.1.267). Catalysed by 1-deoxy-D-xylulose-5-phosphate reductoisomerase: dxr (CT0125).
Step 3: 2-C-Methyl-D-erythritol 4-phosphate <=> 4-(Cytidine 5'-diphospho)-2-C-methyl-D-erythritol. 2-C-Methyl-D-erythritol 4-phosphate + CTP <=> 4-(Cytidine 5'-diphospho)-2-C-methyl-D-erythritol + Diphosphate (R05633, EC 2.7.7.60). Catalysed by 2-C-methyl-D-erythritol 4-phosphate cytidylyltransferase: ispD (CT1317).
Step 4: 4-(Cytidine 5'-diphospho)-2-C-methyl-D-erythritol <=> 2-Phospho-4-(cytidine 5'-diphospho)-2-C-methyl-D-erythritol. 4-(Cytidine 5'-diphospho)-2-C-methyl-D-erythritol + ATP <=> 2-Phospho-4-(cytidine 5'-diphospho)-2-C-methyl-D-erythritol + ADP (R05634, EC 2.7.1.148). Catalysed by 4-diphosphocytidyl-2-C-methyl-D-erythritol kinase: ispE (CT1495).
Step 5: 2-Phospho-4-(cytidine 5'-diphospho)-2-C-methyl-D-erythritol <=> 2-C-Methyl-D-erythritol 2,4-cyclodiphosphate. 2-Phospho-4-(cytidine 5'-diphospho)-2-C-methyl-D-erythritol <=> 2-C-Methyl-D-erythritol 2,4-cyclodiphosphate + CMP (R05637, EC 4.6.1.12). Catalysed by 2-C-methyl-D-erythritol 2,4-cyclodiphosphate synthase: ispF (CT1601).
Step 6: 2-C-Methyl-D-erythritol 2,4-cyclodiphosphate <=> 1-Hydroxy-2-methyl-2-butenyl 4-diphosphate. 2-C-Methyl-D-erythritol 2,4-cyclodiphosphate + 2 Reduced ferredoxin <=> 1-Hydroxy-2-methyl-2-butenyl 4-diphosphate + H2O + 2 Oxidized ferredoxin (R08689, EC 1.17.7.1). Catalysed by (E)-4-hydroxy-3-methylbut-2-enyl-diphosphate synthase: gcpE (CT0147). Alternatively: 1-Hydroxy-2-methyl-2-butenyl 4-diphosphate + H2O + Oxidized flavodoxin <=> 2-C-Methyl-D-erythritol 2,4-cyclodiphosphate + Reduced flavodoxin (R10859, EC 1.17.7.3). Catalysed by (E)-4-hydroxy-3-methylbut-2-enyl-diphosphate synthase: gcpE.
Step 7: 1-Hydroxy-2-methyl-2-butenyl 4-diphosphate <=> Isopentenyl diphosphate. 1-Hydroxy-2-methyl-2-butenyl 4-diphosphate + 2 Reduced ferredoxin + 2 H+ <=> Isopentenyl diphosphate + 2 Oxidized ferredoxin + H2O (R05884, EC 1.17.7.4). Catalysed by 4-hydroxy-3-methylbut-2-en-1-yl diphosphate reductase: ispH (CT0283).
Step 8: Isopentenyl diphosphate <=> Dimethylallyl diphosphate (R01123, EC 5.3.3.2). Catalysed by isopentenyl-diphosphate Delta-isomerase: CT0257.

## PreQ1 biosynthesis, GTP => 7-Aminomethyl-7-deazaguanine (module M00988, complete in this genome)
Step 1: GTP <=> Formamidopyrimidine nucleoside triphosphate. GTP + H2O <=> Formamidopyrimidine nucleoside triphosphate (R00428, EC 3.5.4.16). Catalysed by GTP cyclohydrolase IA: folE (CT0781).
Step 2: Formamidopyrimidine nucleoside triphosphate <=> 2,5-Diaminopyrimidine nucleoside triphosphate. Formamidopyrimidine nucleoside triphosphate + H2O <=> 2,5-Diaminopyrimidine nucleoside triphosphate + Formate (R05046, EC 3.5.4.16). Catalysed by GTP cyclohydrolase IA: folE.
Step 3: 2,5-Diaminopyrimidine nucleoside triphosphate <=> 2,5-Diamino-6-(5'-triphosphoryl-3',4'-trihydroxy-2'-oxopentyl)-amino-4-oxopyrimidine (R05048, EC 3.5.4.16). Catalysed by GTP cyclohydrolase IA: folE.
Step 4: 2,5-Diamino-6-(5'-triphosphoryl-3',4'-trihydroxy-2'-oxopentyl)-amino-4-oxopyrimidine <=> 7,8-Dihydroneopterin 3'-triphosphate. 7,8-Dihydroneopterin 3'-triphosphate + H2O <=> 2,5-Diamino-6-(5'-triphosphoryl-3',4'-trihydroxy-2'-oxopentyl)-amino-4-oxopyrimidine (R04639, EC 3.5.4.16). Catalysed by GTP cyclohydrolase IA: folE.
Step 5: 7,8-Dihydroneopterin 3'-triphosphate <=> 6-Carboxy-5,6,7,8-tetrahydropterin. 7,8-Dihydroneopterin 3'-triphosphate + H2O <=> 6-Carboxy-5,6,7,8-tetrahydropterin + Acetaldehyde + Triphosphate (R09959, EC 4.1.2.50). Catalysed by 6-pyruvoyltetrahydropterin/6-carboxytetrahydropterin synthase: CT0782, CT1437.
Step 6: 6-Carboxy-5,6,7,8-tetrahydropterin <=> 7-Carboxy-7-carbaguanine. 6-Carboxy-5,6,7,8-tetrahydropterin <=> 7-Carboxy-7-carbaguanine + Ammonia (R10002, EC 4.3.99.3). Catalysed by 7-carboxy-7-deazaguanine synthase: CT0318.
